Plastoquinone biosynthesis in an organism or community that the file does not name
Subsystem of Model Exported from COBRA Toolbox (emilpaulitz/PCM), a genome-scale metabolic model of an organism or community that the file does not name. It holds 16 reactions and 10 genes.

1. L-tyrosine:2-oxoglutarate aminotransferase (R00734_EXP_1), EC 2.6.1.1, 2.6.1.9
   alpha-Ketoglutarate, 2-Oxoglutarate + H+, proton + L-Tyrosine + 0.00417876 prot_P0DI07 -> Glutamate + 3-(4-Hydroxyphenyl)pyruvate  (chloroplast)
   Genes: At1g71920
   Rhea 15093, 15094; KEGG R00734; MetaNetX MNXR105000

2. L-tyrosine:2-oxoglutarate aminotransferase (reversible) (R00734_REV_EXP_1), EC 2.6.1.1, 2.6.1.9
   Glutamate + 3-(4-Hydroxyphenyl)pyruvate + 0.0225682 prot_P0DI07 -> alpha-Ketoglutarate, 2-Oxoglutarate + H+, proton + L-Tyrosine  (chloroplast)
   Genes: At1g71920
   Rhea 15093, 15094; KEGG R00734; MetaNetX MNXR105000

3. L-tyrosine:2-oxoglutarate aminotransferase (R00734_EXP_2), EC 2.6.1.1, 2.6.1.9
   alpha-Ketoglutarate, 2-Oxoglutarate + H+, proton + L-Tyrosine + 0.00456989 prot_Q9SIE1 -> Glutamate + 3-(4-Hydroxyphenyl)pyruvate  (chloroplast)
   Genes: At2g22250
   Rhea 15093, 15094; KEGG R00734; MetaNetX MNXR105000

4. L-tyrosine:2-oxoglutarate aminotransferase (reversible) (R00734_REV_EXP_2), EC 2.6.1.1, 2.6.1.9
   Glutamate + 3-(4-Hydroxyphenyl)pyruvate + 0.0246806 prot_Q9SIE1 -> alpha-Ketoglutarate, 2-Oxoglutarate + H+, proton + L-Tyrosine  (chloroplast)
   Genes: At2g22250
   Rhea 15093, 15094; KEGG R00734; MetaNetX MNXR105000

5. L-tyrosine:2-oxoglutarate aminotransferase (R00734_EXP_3), EC 2.6.1.1, 2.6.1.9
   alpha-Ketoglutarate, 2-Oxoglutarate + H+, proton + L-Tyrosine + 0.00446514 prot_P46248 -> Glutamate + 3-(4-Hydroxyphenyl)pyruvate  (chloroplast)
   Genes: At4g31990
   Rhea 15093, 15094; KEGG R00734; MetaNetX MNXR105000

6. L-tyrosine:2-oxoglutarate aminotransferase (reversible) (R00734_REV_EXP_3), EC 2.6.1.1, 2.6.1.9
   Glutamate + 3-(4-Hydroxyphenyl)pyruvate + 0.0241149 prot_P46248 -> alpha-Ketoglutarate, 2-Oxoglutarate + H+, proton + L-Tyrosine  (chloroplast)
   Genes: At4g31990
   Rhea 15093, 15094; KEGG R00734; MetaNetX MNXR105000

7. L-tyrosine:2-oxoglutarate aminotransferase (R00734_EXP_4), EC 2.6.1.1, 2.6.1.9
   alpha-Ketoglutarate, 2-Oxoglutarate + H+, proton + L-Tyrosine + 0.00417876 prot_B9DHD3 -> Glutamate + 3-(4-Hydroxyphenyl)pyruvate  (chloroplast)
   Genes: At5g10330
   Rhea 15093, 15094; KEGG R00734; MetaNetX MNXR105000

8. L-tyrosine:2-oxoglutarate aminotransferase (reversible) (R00734_REV_EXP_4), EC 2.6.1.1, 2.6.1.9
   Glutamate + 3-(4-Hydroxyphenyl)pyruvate + 0.0225682 prot_B9DHD3 -> alpha-Ketoglutarate, 2-Oxoglutarate + H+, proton + L-Tyrosine  (chloroplast)
   Genes: At5g10330
   Rhea 15093, 15094; KEGG R00734; MetaNetX MNXR105000

9. L-tyrosine:2-oxoglutarate aminotransferase (R00734_EXP_5), EC 2.6.1.1, 2.6.1.9
   alpha-Ketoglutarate, 2-Oxoglutarate + H+, proton + L-Tyrosine + 0.00438656 prot_P46644 -> Glutamate + 3-(4-Hydroxyphenyl)pyruvate  (chloroplast)
   Genes: At5g11520
   Rhea 15093, 15094; KEGG R00734; MetaNetX MNXR105000

10. L-tyrosine:2-oxoglutarate aminotransferase (reversible) (R00734_REV_EXP_5), EC 2.6.1.1, 2.6.1.9
   Glutamate + 3-(4-Hydroxyphenyl)pyruvate + 0.0236905 prot_P46644 -> alpha-Ketoglutarate, 2-Oxoglutarate + H+, proton + L-Tyrosine  (chloroplast)
   Genes: At5g11520
   Rhea 15093, 15094; KEGG R00734; MetaNetX MNXR105000

11. all-trans-nonaprenyl-diphosphate:homogentisate nonaprenyltransferase (decarboxylating); 2.5.1.117 (reversible) (R08782_REV)
   Diphosphate, Pyrophosphate + 3 H+, proton + 2-Methyl-6-solanyl-1,4-benzoquinol + CO2, carbon dioxide + 38.1419 prot_Q1ACB3 -> Homogentisate + all-trans-Nonaprenyl diphosphate  (chloroplast)
   Genes: At3g11945
   KEGG R08782; MetaNetX MNXR196180

12. all-trans-nonaprenyl-diphosphate:homogentisate nonaprenyltransferase (decarboxylating); 2.5.1.117 (R08782)
   Homogentisate + all-trans-Nonaprenyl diphosphate + 2.91902 prot_Q1ACB3 -> Diphosphate, Pyrophosphate + 3 H+, proton + 2-Methyl-6-solanyl-1,4-benzoquinol + CO2, carbon dioxide  (chloroplast)
   Genes: At3g11945
   KEGG R08782; MetaNetX MNXR196180

13. geranylgeranyl-diphosphate:isopentenyl-diphosphate transtransferase (adding 5 isopentenyl units; 2.5.1.85 (R09251_EXP_1)
   3 H+, proton + 5 [PR0101] Isopentenyl_diphosphate + Geranylgeranyl_diphosphate + 0.430649 prot_Q76FS5 -> 5 Diphosphate, Pyrophosphate + all-trans-Nonaprenyl diphosphate  (chloroplast)
   Genes: At1g17050
   Rhea 27594, 27595; KEGG R09251; MetaNetX MNXR112686

14. geranylgeranyl-diphosphate:isopentenyl-diphosphate transtransferase (adding 5 isopentenyl units; 2.5.1.85 (R09251_EXP_2)
   3 H+, proton + 5 [PR0101] Isopentenyl_diphosphate + Geranylgeranyl_diphosphate + 0.4159 prot_Q8S948 -> 5 Diphosphate, Pyrophosphate + all-trans-Nonaprenyl diphosphate  (chloroplast)
   Genes: At1g78510
   Rhea 27594, 27595; KEGG R09251; MetaNetX MNXR112686

15. S-adenosyl-L-methionine:2-methyl-6-solanyl-1,4-benzoquinol C3-methyltransferase (R10709), EC 2.1.1.295
   2-Methyl-6-solanyl-1,4-benzoquinol + S-Adenosylmethionine + 0.150496 prot_Q9LY74 -> H+, proton + Plastoquinol-9 + Adenosylhomocysteine  (chloroplast)
   Genes: At3g63410
   KEGG R10709; MetaNetX MNXR196387

16. 4-hydroxyphenylpyruvate:oxygen oxidoreductase (hydroxylating,decarboxylating); 1.13.11.27 (R02521)
   O2, oxygen + 3-(4-Hydroxyphenyl)pyruvate + 7.53333 prot_P93836 -> Homogentisate + CO2, carbon dioxide  (chloroplast)
   Genes: At1g06570
   Rhea 16189, 16190; KEGG R02521; MetaNetX MNXR94843

Genes: At1g71920, At2g22250, At4g31990, At5g10330, At5g11520, At1g06570, At3g11945, At1g17050, At1g78510, At3g63410